One subsystem of GCA_002959915.1 (dienerlab/2026_strain_course), a genome-scale metabolic model of an organism or community that the file does not name: 8 reactions and 1 gene.

- H2O + Acetamide → NH3 + Acetate in the cytosol. Acetamide amidohydrolase (EC 3.5.1.4), encoded by PPDE01000008_1_393. KEGG R00321; MetaNetX MNXR95815.
- H2O + H+ + 2-Phenylacetamide → NH3 + PACT in the cytosol. 2-phenylacetamide amidohydrolase (EC 3.5.1.4), encoded by PPDE01000008_1_393. KEGG R02540; MetaNetX MNXR95813.
- H2O + Indole-3-acetamide → NH3 + Indoleacetate in the cytosol. Indole-3-acetamide amidohydrolase (EC 3.5.1.4), encoded by PPDE01000008_1_393. KEGG R03096; MetaNetX MNXR95814.
- H2O + 4-Guanidinobutanamide → NH3 + 4-Guanidinobutanoate in the cytosol. 4-Guanidinobutanamide amidohydrolase (EC 3.5.1.4), encoded by PPDE01000008_1_393. KEGG R03180; MetaNetX MNXR95812.
- H2O + Acrylamide → NH3 + Acrylate in the cytosol. AMID5 (EC 3.5.1.4), encoded by PPDE01000008_1_393. KEGG R05551; MetaNetX MNXR95816.
- H2O + Benzamide → NH3 + Benzoate in the cytosol. Acylamide aminohydrolase (EC 3.5.1.4), encoded by PPDE01000008_1_393. KEGG R05590; MetaNetX MNXR109702.
- H2O + Monocarboxylic acid amide → NH3 + Carboxylic acid in the cytosol. Monocarboxylic acid amide amidohydrolase (EC 3.5.1.4), encoded by PPDE01000008_1_393. KEGG R03909; MetaNetX MNXR108518.
- H2O + Nicotinamide → NH3 + Niacin in the cytosol. Nicotinamidase (EC 3.5.1.4), encoded by PPDE01000008_1_393.

Subsystem: indole-3-acetate biosynthesis IV (bacteria)